Nucleotide interconversion in Ruminococcus albus 7
Subsystem of AGORA2 Ruminococcus albus 7, a genome-scale metabolic model of Ruminococcus albus 7, version 2.01. It holds 46 reactions and 37 genes.

1. deoxycytidine kinase, EC 2.7.1.74
   ATP + Deoxycytidine <=> ADP + dCMP + H+  (cytosol)

2. Cytidylate Kinase (dCMP), EC 2.7.4.13, 2.7.4.14, 2.7.4.25
   ATP + dCMP <=> ADP + dCDP  (cytosol)
   Genes: g.242552.CDS.1713 or g.242552.CDS.1005 or g.242552.CDS.979
   Rhea 25097; KEGG R01665; MetaNetX MNXR97053

3. adenylate kinase (dCTP)
   AMP + dCTP <=> ADP + dCDP  (cytosol)
   Genes: 697329.1.774_17.peg

4. Adenylate Kinase, EC 2.7.4.3
   AMP + ATP <=> 2 ADP  (cytosol)
   Genes: 697329.1.774_17.peg
   Rhea 12976; KEGG R00127; MetaNetX MNXR95450

5. adenylate kinase (dTTP)
   AMP + dTTP <=> ADP + dTDP  (cytosol)
   Genes: 697329.1.774_17.peg

6. Adentylate Kinase (GTP), EC 2.7.4.10, 2.7.4.4
   AMP + GTP <=> ADP + GDP  (cytosol)
   Genes: 697329.1.774_17.peg
   MetaNetX MNXR95452

7. Adenosine Kinase, EC 2.7.1.20, 2.7.1.74
   Adenosine + ATP => ADP + AMP + H+  (cytosol)
   Genes: g.242552.CDS.1593
   Rhea 20827; KEGG R00185; MetaNetX MNXR95456

8. ADPribose Diphosphatase, EC 3.6.1.13
   ADPribose + H2O => AMP + 2 H+ + alpha-D-Ribose 5-phosphate  (cytosol)
   Genes: g.242552.CDS.411 or g.242552.CDS.705 or g.242552.CDS.163 or g.242552.CDS.2009
   MetaNetX MNXR95480

9. Adenylosuccinate Synthase, EC 6.3.4.4
   L-aspartate + GTP + IMP => N6-(1,2-Dicarboxyethyl)-AMP + GDP + 2 H+ + phosphate  (cytosol)
   Genes: 697329.1.2522.peg
   Rhea 15756; KEGG R01135; MetaNetX MNXR95495

10. 3, 5-Bisphosphate Nucleotidase, EC 3.1.3.7, 3.1.3.97
   H2O + adenosine 3,5-bismonophosphate(4-) => AMP + phosphate  (cytosol)
   Rhea 10043; KEGG R00188; MetaNetX MNXR96321

11. ATPcytidine 5-Phosphotransferase, EC 2.7.1.213, 2.7.1.48
   ATP + Cytidine => ADP + CMP + H+  (cytosol)
   Genes: g.242552.CDS.1235
   Rhea 24677; KEGG R00513; MetaNetX MNXR97041

12. cytidine kinase (GTP), EC 2.7.1.213, 2.7.1.48
   Cytidine + GTP => CMP + GDP + H+  (cytosol)
   Genes: g.242552.CDS.1235
   Rhea 28165; KEGG R00517; MetaNetX MNXR97042

13. ITPcytidine 5-phosphotransferase, EC 2.7.4.14
   Cytidine + ITP(3-) => CMP + H+ + IDP(3-)  (cytosol)
   Genes: g.242552.CDS.979 or g.242552.CDS.1005 or g.242552.CDS.1713
   MetaNetX MNXR73711

14. Cytidylate Kinase (CMP), EC 2.7.4.14, 2.7.4.25
   ATP + CMP <=> ADP + CDP  (cytosol)
   Genes: g.242552.CDS.1713 or g.242552.CDS.1005 or g.242552.CDS.979
   Rhea 11603; KEGG R00512; MetaNetX MNXR97047

15. adenylate kinase (CTP)
   AMP + CTP <=> ADP + CDP  (cytosol)
   Genes: 697329.1.774_17.peg

16. Deoxyadenosine Deaminase, EC 3.5.4.4
   2-deoxyadenosine + H2O + H+ => Deoxyinosine + Ammonium  (cytosol)
   Genes: g.242552.CDS.3548 or g.242552.CDS.1502
   Rhea 28193; KEGG R02556; MetaNetX MNXR97076

17. Deoxyguanylate Kinase (dGMP:ATP), EC 2.7.4.12, 2.7.4.13, 2.7.4.8
   ATP + dGMP <=> ADP + dGDP  (cytosol)
   Genes: g.242552.CDS.1809 or g.242552.CDS.1809
   Rhea 12700; KEGG R02090; MetaNetX MNXR97320

18. adenylate kinase (dGTP)
   AMP + dGTP <=> ADP + dGDP  (cytosol)
   Genes: 697329.1.774_17.peg

19. Deoxyuridine Phosphorylase, EC 2.4.2.1, 2.4.2.2, 2.4.2.3, 2.4.2.4
   Deoxyuridine + phosphate <=> 2-Deoxy-D-ribose 1-phosphate + uracil  (cytosol)
   Genes: g.242552.CDS.1813
   Rhea 22827; KEGG R02484; MetaNetX MNXR97818

20. IMP Dehydrogenase, EC 1.1.1.205
   H2O + IMP + NAD+ => H+ + NADH + Xanthosine 5-phosphate  (cytosol)
   Genes: 697329.1.2365_19.peg
   Rhea 11711; KEGG R01130; MetaNetX MNXR100830

21. GMP Synthase, EC 6.3.5.2
   ATP + L-glutamine + H2O + Xanthosine 5-phosphate => AMP + L-glutamate + GMP + 2 H+ + Diphosphate  (cytosol)
   Genes: 697329.1.2351_17.peg or 697329.1.3991_17.peg
   Rhea 11683; KEGG R01231; MetaNetX MNXR100384

22. Guanylate Kinase (GMP:ATP), EC 2.7.4.8
   ATP + GMP <=> ADP + GDP  (cytosol)
   Genes: g.242552.CDS.1809 or g.242552.CDS.1809
   Rhea 20783; KEGG R00332; MetaNetX MNXR100144

23. guanylate kinase (GMPdATP), EC 2.7.4.8
   dATP + GMP <=> dADP + GDP  (cytosol)
   Genes: g.242552.CDS.1809
   MetaNetX MNXR69139

24. adenylate kinase (dATP)
   AMP + dATP <=> ADP + dADP  (cytosol)
   Genes: 697329.1.774_17.peg

25. ATP:AMP Phosphotransferase Ec:2.7.4.11
   ATP + dAMP(2-) <=> ADP + dADP  (cytosol)
   Genes: g.242552.CDS.2185
   MetaNetX MNXR68634

26. guanosine-3,5-bis(diphosphate) 3-diphosphatase, EC 3.1.7.2
   H2O + Guanosine 3,5-bis(diphosphate) => GDP + Diphosphate  (cytosol)
   Genes: g.242552.CDS.1357 or g.242552.CDS.3271
   MetaNetX MNXR69771

27. Purine-Nucleoside Phosphorylase (Adenosine), EC 2.4.2.1
   Adenosine + phosphate <=> Adenine + alpha-D-Ribose 1-phosphate  (cytosol)
   Genes: g.242552.CDS.1813
   Rhea 27645; KEGG R01561; MetaNetX MNXR103343

28. Purine-Nucleoside Phosphorylase (Xanthosine), EC 2.4.2.-, 2.4.2.1
   phosphate + xanthosine <=> alpha-D-Ribose 1-phosphate + Xanthine  (cytosol)
   Genes: g.242552.CDS.1813 or g.242552.CDS.1832
   Rhea 27641; KEGG R02297; MetaNetX MNXR103349

29. ribonucleoside-triphosphate reductase (ATP), EC 1.17.4.2
   ATP + Reduced thioredoxin => dATP + H2O + Oxidized thioredoxin  (cytosol)
   Genes: g.242552.CDS.1932 or g.242552.CDS.2235 or g.242552.CDS.924 or g.242552.CDS.132
   KEGG R02014; MetaNetX MNXR104070

30. ribonucleoside-triphosphate reductase (GTP), EC 1.17.4.2
   GTP + Reduced thioredoxin => dGTP + H2O + Oxidized thioredoxin  (cytosol)
   Genes: g.242552.CDS.132 or g.242552.CDS.1932 or g.242552.CDS.2235 or g.242552.CDS.924
   KEGG R02020; MetaNetX MNXR104073

31. Nucleoside triphosphate tripolyhydrolase, EC 3.1.5.1
   dGTP + H2O => Deoxyguanosine + triphosphate(5-)  (cytosol)
   Genes: g.242552.CDS.1289
   MetaNetX MNXR69563

32. adenylate kinase (Inorganic triphosphate), EC 2.7.4.3
   AMP + triphosphate(5-) <=> ADP + Diphosphate  (cytosol)
   Genes: g.242552.CDS.2185
   MetaNetX MNXR480

33. Sulfate Adenylyltransferase, EC 2.7.7.4
   ATP + H+ + sulfate => 5-adenylyl sulfate(2-) + Diphosphate  (cytosol)
   Genes: 697329.1.142_11.peg or 697329.1.1633_11.peg or 697329.1.2920_4.peg or 697329.1.2921_11.peg
   KEGG R00529; MetaNetX MNXR104240

34. Thymidylate Synthase, EC 2.1.1.45
   dUMP + 5,10-Methylenetetrahydrofolate => 7,8-Dihydrofolate + dTMP  (cytosol)
   KEGG R02101; MetaNetX MNXR104889

35. DTMP Kinase, EC 2.7.4.12, 2.7.4.13, 2.7.4.9
   ATP + dTMP => ADP + dTDP  (cytosol)
   Genes: g.242552.CDS.2314
   Rhea 13520; KEGG R02094; MetaNetX MNXR97804

36. UMP Kinase, EC 2.7.4.14, 2.7.4.22, 2.7.4.4
   ATP + UMP <=> ADP + UDP  (cytosol)
   Genes: 697329.5.peg.2152
   KEGG R00158; MetaNetX MNXR105118

37. ATP:dUMP Phosphotransferase, EC 3.2.1.18
   ATP + dUMP <=> ADP + dUDP  (cytosol)
   Genes: g.242552.CDS.1809
   MetaNetX MNXR70065

38. adenylate kinase (dUTP)
   AMP + dUTP <=> ADP + dUDP  (cytosol)
   Genes: 697329.1.774_17.peg

39. Guanosine Aminohydrolase, EC 3.5.4.15
   Guanosine + H2O + H+ <=> Ammonium + xanthosine  (cytosol)
   Genes: g.242552.CDS.2740
   KEGG R02145; MetaNetX MNXR105466

40. CTP Synthase (NH3), EC 6.3.4.2
   ATP + Ammonium + UTP => ADP + CTP + 2 H+ + phosphate  (cytosol)
   Genes: g.242552.CDS.3794 or g.242552.CDS.3097
   Rhea 16600; KEGG R00571; MetaNetX MNXR96944

41. dCTP deaminase, EC 3.5.4.13
   CTP + H2O + H+ => Ammonium + UTP  (cytosol)
   Genes: g.242552.CDS.587
   MetaNetX MNXR82167

42. UTPcytidine 5-phosphotransferase, EC 2.7.1.48
   Cytidine + UTP => CMP + H+ + UDP  (cytosol)
   Genes: g.242552.CDS.1235
   MetaNetX MNXR73672

43. ribonucleoside-triphosphate reductase (UTP), EC 1.17.4.2
   Reduced thioredoxin + UTP => dUTP + H2O + Oxidized thioredoxin  (cytosol)
   Genes: g.242552.CDS.132 or g.242552.CDS.1932 or g.242552.CDS.2235 or g.242552.CDS.924
   KEGG R02023; MetaNetX MNXR104079

44. Uridine triphosphate:AMP phosphotransferase, EC 2.7.4.10
   AMP + UTP <=> ADP + UDP  (cytosol)
   Genes: 697329.1.774_17.peg
   MetaNetX MNXR73615

45. ribonucleoside-triphosphate reductase (CTP), EC 1.17.4.2
   CTP + Reduced thioredoxin => dCTP + H2O + Oxidized thioredoxin  (cytosol)
   Genes: g.242552.CDS.132 or g.242552.CDS.924 or g.242552.CDS.2235 or g.242552.CDS.1932
   KEGG R02022; MetaNetX MNXR104076

46. dCTP deaminase, EC 3.5.4.13
   dCTP + H2O + H+ => dUTP + Ammonium  (cytosol)
   Genes: g.242552.CDS.587
   Rhea 22683; KEGG R02325; MetaNetX MNXR97201

Genes: 697329.1.774_17.peg, g.242552.CDS.2185, g.242552.CDS.1593, g.242552.CDS.411, g.242552.CDS.705, g.242552.CDS.163, g.242552.CDS.2009, 697329.1.2522.peg, g.242552.CDS.3794, g.242552.CDS.3097, g.242552.CDS.1235, g.242552.CDS.979, g.242552.CDS.1005, g.242552.CDS.1713, g.242552.CDS.3548, g.242552.CDS.1502, g.242552.CDS.587, g.242552.CDS.1809, g.242552.CDS.2314, g.242552.CDS.1813, 697329.1.2351_17.peg, 697329.1.3991_17.peg, 697329.1.2365_19.peg, g.242552.CDS.1289, g.242552.CDS.1357, g.242552.CDS.3271, g.242552.CDS.1832, g.242552.CDS.1932, g.242552.CDS.2235, g.242552.CDS.924, g.242552.CDS.132, 697329.1.142_11.peg, 697329.1.1633_11.peg, 697329.1.2920_4.peg, 697329.1.2921_11.peg, 697329.5.peg.2152, g.242552.CDS.2740